Alanine and Aspartate Metabolism in an organism or community that the file does not name
Subsystem of SRR9206366.asm1 (Gibbons-Lab/2021_microbiome_course_data), a genome-scale metabolic model of an organism or community that the file does not name. It holds 9 reactions and 10 genes.
The model file names no subsystems; reactions are grouped by the subsystem or pathway that their identifiers have in BiGG, VMH, KEGG or MetaCyc, so a group may be only a fragment of its pathway.

- L-Alanine <-> D-Alanine in the cytosol. Alanine racemase (EC 5.1.1.1), encoded by k141_61_58 or k141_62_40.
- 2-Oxoglutarate + L-Alanine <-> L-Glutamate + Pyruvate in the cytosol. L-alanine transaminase (EC 2.6.1.2), encoded by k141_1_69.
- 2-Oxoglutarate + L-Aspartate <-> L-Glutamate + Oxaloacetate in the cytosol. Aspartate transaminase (EC 2.6.1.1), encoded by k141_1_69 or k141_54_24 or k141_54_40.
- L-Asparagine + H2O -> L-Aspartate + Ammonium in the periplasm. L-asparaginase (EC 3.5.1.1, 3.5.1.38, 3.5.5.4), encoded by k141_50_116.
- L-Asparagine + H2O -> L-Aspartate + Ammonium in the cytosol. L-asparaginase (EC 3.5.1.1, 3.5.1.38, 3.5.5.4), encoded by k141_32_473 or k141_50_116.
- L-Aspartate + ATP + L-Glutamine + H2O -> AMP + L-Asparagine + L-Glutamate + H+ + Diphosphate in the cytosol. Asparagine synthase (glutamine-hydrolysing) (EC 6.3.5.4), encoded by k141_25_35 or k141_32_473.
- L-Aspartate + ATP + Ammonium -> AMP + L-Asparagine + H+ + Diphosphate in the cytosol. Asparagine synthetase (EC 6.3.1.1, 6.3.5.4), encoded by k141_25_35.
- L-Aspartate + H2O + O2 -> Hydrogen peroxide + Ammonium + Oxaloacetate in the cytosol. L-aspartate oxidase (EC 1.4.3.16, 1.4.3.2), encoded by k141_32_375.
- L-Aspartate -> Fumarate + Ammonium in the cytosol. L-aspartase (EC 4.3.1.1), encoded by k141_61_50.